Gut microbiome atlas model msp_1412, a genome-scale metabolic model of Prevotella disiens (metagenomic species pangenome msp_1412): subsystems with one or two reactions
The model file names no subsystems; reactions are grouped by the subsystem or pathway that their identifiers have in BiGG, VMH, KEGG or MetaCyc, so a group may be only a fragment of its pathway.

(aminomethyl)phosphonate degradation
1. Pyrophosphate phosphohydrolase, EC 3.6.1.1
   H2O + PPi => 2 Phosphate + 2 H+  (cytosol)

pyruvate fermentation to acetate and lactate I
1. pyruvate:NAD+ 2-oxidoreductase (CoA-acetylating), EC 1.2.4.1, 1.8.1.4, 2.3.1.12, 1.2.1.51
   NAD + CoA + Pyruvate => NADH + CO2 + Acetyl-CoA  (cytosol)

superoxide radicals degradation
1. Superoxide:superoxide oxidoreductase, EC 1.15.1.1
   2 O2- => O2 + H2O2  (cytosol)

glucose and glucose-1-phosphate degradation
1. D-Glucose-1-phosphate phosphohydrolase, EC 3.1.3.10
   H2O + Glucose-1-phosphate => Phosphate + D-Glucose + H+  (cytosol)

D-Alanine metabolism
1. L-Alanine racemase, EC 5.1.1.1
   L-Alanine <=> D-Alanine  (cytosol)
2. D-AlanineD-Alanine ligase (ADP-forming), EC 6.3.2.4
   ATP + 2 D-Alanine => ADP + Phosphate + H+ + Ala-Ala  (cytosol)

Synthesis and degradation of ketone bodies
1. (S)-3-Hydroxy-3-methylglutaryl-CoA acetoacetate-lyase, EC 4.1.3.4
   HMG-CoA <=> Acetyl-CoA + Acetoacetate  (cytosol)
2. Succinyl-CoA:3-oxo-acid CoA-transferase, EC 2.8.3.5
   Succinyl-CoA + Acetoacetate <=> Succinate + Acetoacetyl-CoA  (cytosol)

superpathway of chorismate metabolism
1. GTP 7,8-8,9-dihydrolase, EC 3.5.4.16
   H2O + GTP => Formate + H+ + 7,8-Dihydroneopterin 3'-triphosphate  (cytosol)

Carbon fixation in photosynthetic organisms
1. D-Fructose 6-phosphate:D-glyceraldehyde-3-phosphate glycolaldehyde, EC 2.2.1.1
   D-fructose-6-phosphate + Glyceraldehyde3-phosphate <=> D-Xylulose5-phosphate + D-Erythrose4-phosphate  (cytosol)
2. Sedoheptulose 1,7-bisphosphate D-glyceraldehyde-3-phosphate-lyase, EC 4.1.2.13
   Sedoheptulose 1,7-bisphosphate <=> Glycerone-phosphate + D-Erythrose4-phosphate  (cytosol)

Tyrosine metabolism
1. 3-Fumarylpyruvate acylhydrolase, EC 3.7.1.5
   H2O + 3-Fumarylpyruvate => Pyruvate + H+ + Fumarate  (cytosol)
2. 3,4-Dihydroxyphenylethyleneglycol:NAD+ oxidoreductase, EC 1.1.1.1
   NADH + H+ + 3,4-Dihydroxymandelaldehyde => NAD + 3,4-Dihydroxyphenylethyleneglycol  (cytosol)

superpathway of (Kdo)2-lipid A biosynthesis
1. D-Arabinose-5-phosphate ketol-isomerase, EC 5.3.1.13
   D-Arabinose5-phosphate <=> D-Ribulose5-phosphate  (cytosol)

succinoglycan biosynthesis
1. UDP galactose:undecaprenyl-phosphate galactose phosphotransferase, EC 2.7.8.6
   UDP-galactose + Undecaprenylphosphate <=> UMP + alpha-D-Galactosyl-diphosphoundecaprenol  (cytosol)

sedoheptulose bisphosphate bypass
1. ATP:Sedoheptulose 7-phosphate 1-phosphotransferase, EC 2.7.1.11
   ATP + Sedoheptulose7-phosphate => ADP + Sedoheptulose 1,7-bisphosphate  (cytosol)

L-lysine biosynthesis I
1. L-Aspartate-4-semialdehyde hydro-lyase (adding pyruvate and, EC 4.2.1.52
   Pyruvate + L-Aspartate4-semialdehyde => 2 H2O + H+ + Dihydrodipicolinate  (cytosol)

C5-Branched dibasic acid metabolism
1. Itaconate:CoA ligase (ADP-forming), EC 6.2.1.5
   ATP + CoA + Itaconate <=> ADP + Phosphate + Itaconyl-CoA  (cytosol)

Cyanoamino acid metabolism
1. amygdalin beta-glucosidase, EC 3.2.1.117
   H2O + (R)-Amygdalin => D-Glucose + (R)-Prunasin  (cytosol)
2. (R)-Prunasin beta-D-glucohydrolase, EC 3.2.1.118
   H2O + (R)-Prunasin => D-Glucose + Mandelonitrile  (cytosol)

methylglyoxal degradation VI
1. (R)-Propane-1,2-diol:NAD+ oxidoreductase, EC 1.1.1.77
   NADH + H+ + D-Lactaldehyde => NAD + (R)-1,2-Propanediol  (cytosol)

Biotin metabolism
1. 6-Carboxyhexanoyl-CoA:L-alanine C-carboxyhexanoyltransferase, EC 2.3.1.47
   L-Alanine + H+ + Pimeloyl-CoA => CoA + CO2 + 8-Amino-7-oxononanoate  (cytosol)

Lysine degradation
1. 5,10-Methylenetetrahydrofolate:glycine hydroxymethyltransferase, EC 2.1.2.1, 4.1.2.-
   Glycine + 4-Trimethylammoniobutanal <=> 3-Hydroxy-N6,N6,N6-trimethyl-L-lysine  (cytosol)

Sphingolipid metabolism
1. Acylneuraminyl hydrolase, EC 3.2.1.18
   H2O + GM4 => Neu5Ac + Cerebroside  (cytosol)

D-Arginine and D-ornithine metabolism
1. D-threo-2,4-diaminopentanoate:NADP+ oxidoreductase(phosphorylating), EC 1.2.1.12, 1.4.1.12
   H2O + NADP + 2,4-Diaminopentanoate <=> NADPH + NH3 + H+ + 2-Amino-4-oxopentanoate  (cytosol)

Selenocompound metabolism
1. Selenocystathionine L-homocysteine-lyase (deaminating), EC 4.4.1.8
   H2O + Selenocystathionine => NH3 + Pyruvate + Selenohomocysteine  (cytosol)
2. Hydrogen selenide:NADP+ oxidoreductase, EC 1.8.1.-
   3 NADPH + 3 H+ + Selenite => 3 H2O + 3 NADP + Selenide  (cytosol)

Phenylpropanoid biosynthesis
1. beta-D-Glucosyl-2-coumarinate glucohydrolase, EC 3.2.1.21
   H2O + beta-D-Glucosyl-2-coumarinate => D-Glucose + 2-Coumarinate  (cytosol)

Aminobenzoate degradation
1. NADPH:p-benzoquinone oxidoreductase, EC 1.6.5.6, 1.6.5.2
   NADPH + H+ + Chinone => NADP + Quinol  (cytosol)

unsaturated, even numbered fatty acid beta-oxidation
1. rxn03874, EC 4.2.1.17
   H2O + Crotonyl-CoA <=> 3-Hydroxybutanoyl-CoA  (cytosol)

Butirosin and neomycin biosynthesis
1. FMNH2:NAD+ oxidoreductase, EC 1.5.1.29
   NADH + FMN + H+ => NAD + FMNH2  (cytosol)
2. FMNH2:NADP+ oxidoreductase, EC 1.5.1.29
   NADPH + FMN + H+ => NADP + FMNH2  (cytosol)

Limonene and pinene degradation
1. cis-2-Methyl-5-isopropylhexa-2,5-dienoyl-CoA hydro-lyase, EC 4.2.1.17
   H2O + cis-2-Methyl-5-isopropylhexa-2,5-dienoyl-CoA <=> 3-Hydroxy-2,6-dimethyl-5-methylene-heptanoyl-CoA  (cytosol)
2. trans-2-Methyl-5-isopropylhexa-2,5-dienoyl-CoA hydro-lyase, EC 4.2.1.17
   H2O + trans-2-Methyl-5-isopropylhexa-2,5-dienoyl-CoA <=> 3-Hydroxy-2,6-dimethyl-5-methylene-heptanoyl-CoA  (cytosol)

Polyketide sugar unit biosynthesis
1. rxn04285, EC 2.6.1.89
   2-Oxoglutarate + dTDP-3-amino-3,6-dideoxy-D-glucose => L-Glutamate + dTDP-3-oxo-6-deoxy-D-glucose  (cytosol)
2. rxn04288, EC 2.6.1.-
   2-Oxoglutarate + dTDP-3-amino-3,4,6-trideoxy-D-glucose => L-Glutamate + dTDP-3-oxo-4,6-dideoxy-D-glucose  (cytosol)

Biosynthesis of ansamycins
1. sedoheptulose-7-phosphate:D-glyceraldehyde-3-phosphate, EC 2.2.1.1
   ribose-5-phosphate + Aminofructose 6-phosphate => Sedoheptulose7-phosphate + Iminoerythrose 4-phosphate  (cytosol)

Biosynthesis of vancomycin group antibiotics
1. rxn04482
   FMN + (S)-4-Hydroxymandelate => FMNH2 + 4-Hydroxybenzoylformate  (cytosol)

Naphthalene degradation
1. alcohol:NAD+ oxidoreductase, EC 1.1.1.1
   NADH + H+ + 1-Naphthaldehyde => NAD + 1-Naphthalenemethanol  (cytosol)
2. alcohol:NAD+ oxidoreductase, EC 1.1.1.1
   NADH + H+ + 2-Naphthaldehyde => NAD + (2-Naphthyl)methanol  (cytosol)

Arachidonic acid metabolism
1. Glutathione: 5-HPETE oxidoreductase, EC 1.11.1.9
   2 GSH + 5(S)-HPETE => H2O + Oxidized glutathione + 5-HETE  (cytosol)
2. Glutathione: 15-HPETE oxidoreductase, EC 1.11.1.9
   2 GSH + 15(S)-HPETE => H2O + Oxidized glutathione + 15(S)-HETE  (cytosol)

colanic acid building blocks biosynthesis
1. rxn04865, EC 1.1.1.271
   GDP-4-dehydro-D-rhamnose <=> GDP-4-keto-6-L-deoxygalactose  (cytosol)

long-chain fatty acid activation
1. fatty-acid--CoA ligase (tetradecanoate), EC 6.2.1.3
   ATP + CoA + H+ + Myristic acid => PPi + AMP + Myristoyl-CoA  (cytosol)

N-Glycan biosynthesis
1. GDPmannose:dolichyl-phosphate O-beta-D-mannosyltransferase, EC 2.4.1.83
   GDP-mannose + Dolichyl phosphate <=> GDP + Dolichyl phosphate D-mannose  (cytosol)

Ether lipid metabolism
1. Acetyl-CoA:1-alkyl-sn-glycero-3-phosphate 2-O-acetyltransferase, EC 2.3.1.51
   Acyl-CoA + 1-Alkyl-sn-glycero-3-phosphate => CoA + 2-Acyl-1-alkyl-sn-glycero-3-phosphate  (cytosol)

Penicillin and cephalosporin biosynthesis
1. Penicillin hydrolase, EC 3.5.2.6
   H2O + Penam => H+ + Penicilloic acid  (cytosol)

Steroid biosynthesis
1. rxn07325, EC 1.1.1.170
   NADP + 4alpha-Methylzymosterol-4-carboxylate <=> NADPH + CO2 + 3-Keto-4-methylzymosterol  (cytosol)

UREA CYCLE
1. rxn07456, EC 6.3.5.5
   2 ATP + NH3 + H2CO3 => 2 ADP + Phosphate + H+ + Carbamoylphosphate  (cytosol)

vancomycin resistance I
1. D-Ala-D-Ala dipeptidase, EC 3.4.13.22, 3.4.17.14
   H2O + Ala-Ala <=> 2 D-Alanine  (cytosol)

Ascorbate and aldarate metabolism
1. rxn07489, EC 3.1.3.-
   H2O + L-Galactose 1-phosphate => Phosphate + H+ + L-Galactose  (cytosol)

Biosynthesis of unsaturated fatty acids
1. rxn07573, EC 1.1.1.-
   NADPH + H+ + 3-Oxostearoyl-CoA => NADP + 3-Hydroxystearoyl-CoA  (cytosol)

Geraniol degradation
1. 3-hydroxy-5-methylhex-4-enoyl-CoA hydro-lyase, EC 4.2.1.17
   H2O + (2E)-5-Methylhexa-2,4-dienoyl-CoA => 3-Hydroxy-5-methylhex-4-enoyl-CoA  (cytosol)

heptadecane biosynthesis
1. acyl-[acyl-carrier-protein] synthetase  (n-C18:0), EC 6.2.1.20
   ATP + H+ + ocdca + ACP <=> PPi + AMP + Octadecanoyl-ACP  (cytosol)

9-decynoate biosynthesis
1. acyl-[acyl-carrier-protein] synthetase  (n-C10:0), EC 6.2.1.20
   ATP + H+ + Decanoate + ACP <=> PPi + AMP + Decanoyl-ACP  (cytosol)

superpathway of cytosolic glycolysis (plants), pyruvate dehydrogenase and TCA cycle
1. 2-Oxogluterate dehydrogenase, EC 1.2.4.2, 1.8.1.4, 2.3.1.61
   NAD + CoA + 2-Oxoglutarate => NADH + CO2 + Succinyl-CoA  (cytosol)

superpathway of fatty acid biosynthesis II (plant)
1. enoyl-[acyl-carrier-protein] reductase (NADH) (n-C16:0), EC 1.3.1.9
   NADH + H+ + (2E)-Hexadecenoyl-[acp] => NAD + Palmitoyl-ACP  (cytosol)
2. fatty-acyl-ACP hydrolase, EC 3.1.2.14
   H2O + Palmitoyl-ACP => H+ + Palmitate + ACP  (cytosol)

palmitate biosynthesis I (animals and fungi)
1. enoyl-[acyl-carrier-protein] reductase (NADPH) (n-C16:0), EC 1.3.1.10
   NADPH + H+ + (2E)-Hexadecenoyl-[acp] => NADP + Palmitoyl-ACP  (cytosol)

superpathway of phospholipid biosynthesis I (bacteria)
1. stearoyl-glycerol-3-phosphate O-acyltransferase, EC 2.3.1.15
   Glycerol-3-phosphate + strcoa => CoA + 1-octadecanoyl-sn-glycerol 3-phosphate  (cytosol)

1,5-anhydrofructose degradation
1. 1,5-anhydro-D-mannitol:NADP+ oxidoreductase, EC 1.1.1.292
   NADPH + H+ + 1,5-Anhydro-D-fructose => NADP + 1,5-Anhydro-D-mannitol  (cytosol)

Lipoic acid metabolism
1. protein N6-(octanoyl)lysine:sulfur sulfurtransferase, EC 2.8.1.8
   2 S-Adenosyl-L-methionine + 2 S + Protein N6-(octanoyl)lysine => 2 L-Methionine + 2 5'-Deoxyadenosine + Protein N6-(lipoyl)lysine  (cytosol)

sulfide oxidation III (persulfide dioxygenase)
1. S-sulfanylglutathione:oxygen oxidoreductase, EC 1.13.11.18
   H2O + O2 + S-Sulfanylglutathione => GSH + Sulfite  (cytosol)

Chloroalkane and chloroalkene degradation
1. trans-3-Chloro-2-propene-1-ol:NAD+ oxidoreductase, EC 1.1.1.1
   NAD + trans-3-Chloro-2-propene-1-ol <=> NADH + H+ + 3-Chloroallyl aldehyde  (cytosol)
2. cis-3-Chloro-2-propene-1-ol:NAD+ oxidoreductase, EC 1.1.1.1
   NAD + cis-3-Chloro-2-propene-1-ol <=> NADH + H+ + cis-3-Chloroallyl aldehyde  (cytosol)

ATP biosynthesis
1. ATP synthase (four protons for one ATP) (periplasm), EC 3.6.3.14, 7.1.2.2
   ADP [cytosol] + Phosphate [cytosol] + 4 H+ [extracellularC] => H2O [cytosol] + ATP [cytosol] + 3 H+ [cytosol]

L-leucine degradation I
1. 4-Methyl-2-oxopentanoate:NAD+ oxidoreductase, EC 1.2.1.25
   ADP + Phosphate + Isovaleryl-CoA => ATP + CoA + Isovaleric acid  (cytosol)